One subsystem of AGORA2 Helicobacter pylori Hp M2, a genome-scale metabolic model of Helicobacter pylori Hp M2, version 2.01: 4 reactions and 2 genes.
Reactions are grouped by the subsystem they have in other AGORA2 strains.

- Coniferaldehyde + H2O + NADP+ <=> Ferulate + 2 H+ + NADPH in the cytoplasm. Coniferyl aldehyde:NADP oxidoreductase, encoded by WP_000418394.1 or AYS02_RS01455.
- Coniferaldehyde + H2O + NAD+ <=> Ferulate + 2 H+ + NADH in the cytoplasm. Coniferyl aldehyde:NAD oxidoreductase, encoded by WP_000418394.1 or AYS02_RS01455.
- H2O + NADP+ + Sinapaldehyde <=> 2 H+ + NADPH + Sinapate in the cytoplasm. sinapoyl aldehyde:NADP oxidoreductase, encoded by WP_000418394.1 or AYS02_RS01455.
- H2O + NAD+ + Sinapaldehyde <=> 2 H+ + NADH + Sinapate in the cytoplasm. sinapoyl aldehyde:NAD oxidoreductase, encoded by WP_000418394.1 or AYS02_RS01455.

Subsystem: Phenylpropanoid biosynthesis